Path2Models BMID000000142553: Glycosphingolipid biosynthesis - ganglio series
Organism: Emticicia oligotrophica (strain DSM 17448 / GPTSA100-15)
2 reactions and 2 genes.
The model assigns no subsystems; reactions are grouped by the KEGG pathway of their KEGG reaction, so a group may be only a fragment of its pathway. Arrows are two-way because the pipeline did not curate directions.

reaction | equation | compartment | EC | gene rule | PMID
(N-Acetylneuraminyl)-galactosylglucosylceramide N-acetylgalactosaminyltransferase | H(+) + UDP + beta-D-GalNAc-(1->4)-[alpha-Neu5Ac-(2->3)]-beta-D-Gal-(1->4)-beta-D-Glc-(1<->1')-Cer ⇌ UDP-N-acetyl-alpha-D-galactosamine + alpha-N-acetylneuraminyl-(2->3)-alpha-D-galactosyl-(1->4)-beta-D-glucosyl-(1<->1)-ceramide | intracellular | 2.4.1.165, 2.4.1.92 | Emtol_1127 or Emtol_1282 | -
N-Acetyl-D-galactosaminyl-(N-acetylneuraminyl)-D-galactosyl-D- glucosylceramide N-acetylhexosaminohydrolase | H2O + beta-D-GalNAc-(1->4)-[alpha-Neu5Ac-(2->3)]-beta-D-Gal-(1->4)-beta-D-Glc-(1<->1')-Cer ⇌ N-acetyl-D-galactosamine + alpha-N-acetylneuraminyl-(2->3)-alpha-D-galactosyl-(1->4)-beta-D-glucosyl-(1<->1)-ceramide | intracellular | 3.2.1.52 | Emtol_1127 or Emtol_1282 | -